One subsystem of SRR9274784.asm1 (Gibbons-Lab/2021_microbiome_course_data), a genome-scale metabolic model of an organism or community that the file does not name: 40 reactions and 24 genes.
The model file names no subsystems; reactions are grouped by the subsystem or pathway that their identifiers have in BiGG, VMH, KEGG or MetaCyc, so a group may be only a fragment of its pathway.

- (S)-2-Acetolactate → 2-Oxo-3-hydroxyisovalerate in the cytosol. 2-Acetolactate methylmutase, encoded by k141_867_9.
- (R)-2,3-Dihydroxy-3-methylbutanoate + NADP+ ⇌ 2-Oxo-3-hydroxyisovalerate + H+ + NADPH in the cytosol. (R)-2,3-Dihydroxy-3-methylbutanoate:NADP+ oxidoreductase, encoded by k141_867_9.
- 2 methylbutyraldehyde + H2O + NAD+ ⇌ 2 methyl butanoic acid + 2 H+ + NADH in the cytosol. 2 methylbutanal dehydrogenase acid forming, no gene assigned.
- (S)-2-Acetolactate + Thiamine diphosphate ⇌ Hydroxy ethyl Thiamin diphosphate + Pyruvate in the cytosol. Acetolactate synthase (EC 2.2.1.6), encoded by k141_303_157.
- O-Acetyl-L-serine + Reduced thioredoxin + Thiosulfate → Acetate + L-Cysteine + Sulfite + Oxidized thioredoxin + H+ in the cytosol. O3-Acetyl-L-serine acetate-lyase (adding hydrogen sulfide), encoded by k141_386_1.
- 2-Oxoglutarate + L-Cysteine → L-Glutamate + Mercaptopyruvate in the cytosol. Aspartate transaminase, encoded by k141_174_5.
- Ala L glu L + H2O ⇌ L-Alanine + L-Glutamate in the cytosol. Aminopeptidase, encoded by k141_358_98.
- L-Alanine + H2O + NAD+ → H+ + NADH + Ammonium + Pyruvate in the cytosol. L-alanine dehydrogenase (EC 1.4.1.1), encoded by k141_304_10. Rhea 18405, 18406; KEGG R00396; MetaNetX MNXR95687.
- Ala L asp L + H2O ⇌ L-Alanine + L-Aspartate in the cytosol. Aminopeptidase, encoded by k141_358_98.
- H2O + H+ + Met L ala L C8H16N2O3S ⇌ L-Alanine + L-Methionine in the cytosol. Aminopeptidase, encoded by k141_358_98.
- Gly asp L + H2O ⇌ L-Aspartate + Glycine in the cytosol. Aminopeptidase, encoded by k141_358_98.
- L-Aspartate + ATP + L-Citrulline → AMP + N(omega)-(L-Arginino)succinate + Diphosphate + H+ in the cytosol. Argininosuccinate synthase, reversible, encoded by k141_853_83.
- Gly asn L + H2O ⇌ L-Asparagine + Glycine in the cytosol. Aminopeptidase, encoded by k141_358_98.
- Gly glu L + H2O ⇌ L-Glutamate + Glycine in the cytosol. Aminopeptidase, encoded by k141_358_98.
- N2-Acetyl-L-ornithine + L-Glutamate ⇌ N-Acetyl-L-glutamate + Ornithine in the cytosol. Ornithine transacetylase (EC 2.3.1.35), encoded by k141_853_88. Rhea 15349, 15350; KEGG R02282; MetaNetX MNXR102221.
- Carbamoyl phosphate + Ornithine ⇌ L-Citrulline + H+ + Phosphate in the cytosol. Ornithine carbamoyltransferase, encoded by k141_853_85.
- Gly pro L C7H12N2O3 + H2O → Glycine + H+ + L-Proline in the cytosol. Aminopeptidase, encoded by k141_358_98.
- H2O + Proline-histidine-glutamine tripeptide → L-Glutamate + L-Histidine + L-Proline in the cytosol. Aminopeptidase, encoded by k141_358_98.
- H2O + Serine-glutamine-glycine tripeptide → L-Glutamate + Glycine + L-Serine in the cytosol. Aminopeptidase, encoded by k141_358_98.
- 2 ATP + L-Glutamine + H2O + Bicarbonate → 2 ADP + Carbamoyl phosphate + L-Glutamate + 2 H+ + Phosphate in the cytosol. Carbamoyl-phosphate synthase (glutamine-hydrolysing), encoded by k141_164_58 and k141_164_59.
- 5-O-(1-Carboxyvinyl)-3-phosphoshikimate → Chorismate + Phosphate in the cytosol. Chorismate synthase, encoded by k141_462_95.
- O-Acetyl-L-serine + L-Homocysteine → Acetate + L-Cystathionine + H+ in the cytosol. Cystathionine gamma-lyase, encoded by k141_853_177.
- 2-Dehydro-3-deoxy-D-arabino-heptonate 7-phosphate → 3-Dehydroquinate + Phosphate in the cytosol. 3-dehydroquinate synthase, encoded by k141_462_96.
- ATP + L-Homoserine → ADP + O-Phospho-L-homoserine + H+ in the cytosol. Homoserine kinase, encoded by k141_174_18.
- 3-Carboxy-2-hydroxy-4-methylpentanoate + NAD+ → (2S)-2-isopropyl-3-oxosuccinate + H+ + NADH in the cytosol. 3-isopropylmalate dehydrogenase, encoded by k141_699_11.
- (2S)-2-isopropyl-3-oxosuccinate + H+ → 4-Methyl-2-oxopentanoate + CO2 in the cytosol. (2S)-2-isopropyl-3-oxosuccinate decarboxylation (spontaneous), no gene assigned.
- L-Histidinol + NAD+ → H+ + L-Histidinal + NADH in the cytosol. L-Histidinol NAD oxidoreductase, encoded by k141_107_4.
- H2O + L-Histidinal + NAD+ → 2 H+ + L-Histidine + NADH in the cytosol. L-Histidinal NAD oxidoreductase, encoded by k141_107_4.
- S-Adenosyl-L-homocysteine + H+ + 5 Methyltetrahydropteroyltri L glutamate C25H36N8O12 ⇌ S-Adenosyl-L-methionine + Tetrahydropteroyltri L glutamate C24H34N8O12 in the cytosol. 5-methyltetrahydropteroyltriglutamate methyltransferase, encoded by k141_122_18.
- Glyceraldehyde 3-phosphate + L-Glutamine + Alpha-D-Ribose 5-phosphate → L-Glutamate + 3 H2O + H+ + Phosphate + Pyridoxal 5'-phosphate in the cytosol. Pyridoxal-5-phosphate synthase, encoded by k141_853_165 and k141_853_166. MetaNetX MNXR103011.
- Glyceraldehyde 3-phosphate + L-Glutamine + D-Ribulose 5-phosphate → L-Glutamate + 3 H2O + H+ + Phosphate + Pyridoxal 5'-phosphate in the cytosol. Pyridoxal-5-phosphate synthase, encoded by k141_853_166.
- H2O + 1-(5-Phosphoribosyl)-ATP → Diphosphate + 1-(5-Phosphoribosyl)-AMP + H+ in the cytosol. Phosphoribosyl-ATP pyrophosphatase, encoded by k141_515_35.
- 2-Methylbutanoyl-CoA + Phosphate → 2 methylbutanoyl p + CoA in the cytosol. 2 oxobutanoyl coa phosphotransacetylation, encoded by k141_664_7.
- 2 methylbutanoyl p + ADP → 2 methyl butanoic acid + ATP in the cytosol. 2 methylbutanoyl p acyl kinase, encoded by k141_664_6.
- Isovaleryl-CoA + Phosphate → CoA + Isovaleryl phosphate in the cytosol. Isovaleryl coa phosphotransacetylation, encoded by k141_664_7.
- ADP + Isovaleryl phosphate → 3 methylbutanoic acid + ATP in the cytosol. Isovaleryl p acyl kinase, encoded by k141_664_6.
- Isobutyryl-CoA + Phosphate → CoA + Isobutyryl phosphate in the cytosol. Isobutyryl phosphotransacetylase, encoded by k141_664_7.
- ADP + Isobutyryl phosphate → 2 methylpropanoic acid + ATP in the cytosol. Isobutyryl p acyl kinase, encoded by k141_664_6.
- 2 methylpropanoic acid [cytosol] + H+ [cytosol] ⇌ 2 methylpropanoic acid [extracellular space] + H+ [extracellular space]. 2 methylpropanoic acid transport H symport, no gene assigned.
- H2O + L-Threonine O-3-phosphate ⇌ Phosphate + L-Threonine in the cytosol. Phospho-threonine phosphatase, encoded by k141_492_73.

Subsystem: Amino Acid Metabolism